Pathway: Microbial metabolism in diverse environments - Burkholderia ambifaria AMMD (part 1 of 3)
KEGG pathway bam01120
Organism: Burkholderia ambifaria AMMD (Prokaryotes > Bacteria > Betaproteobacteria > Burkholderia)
Genes are placed on KEGG's reference pathway by orthology. The organism may not use every step.
Class: Pathway map

Pentose phosphate pathway (Pentose phosphate cycle) (module M00004, complete in this genome):
1) beta-D-Glucose 6-phosphate <=> D-Glucono-1,5-lactone 6-phosphate. beta-D-Glucose 6-phosphate + NADP+ <=> D-Glucono-1,5-lactone 6-phosphate + NADPH + H+ (R02736, EC 1.1.1.363, 1.1.1.49). Catalysed by glucose-6-phosphate 1-dehydrogenase: Bamb_0827, Bamb_4748. Alternatively: beta-D-Glucose 6-phosphate + NAD+ <=> D-Glucono-1,5-lactone 6-phosphate + NADH + H+ (R10907, EC 1.1.1.363). Catalysed by glucose-6-phosphate 1-dehydrogenase: Bamb_0827, Bamb_4748.
2) D-Glucono-1,5-lactone 6-phosphate <=> 6-Phospho-D-gluconate. D-Glucono-1,5-lactone 6-phosphate + H2O <=> 6-Phospho-D-gluconate (R02035, EC 3.1.1.31). Catalysed by 6-phosphogluconolactonase: Bamb_0826; 6-phosphogluconolactonase: Bamb_2221, Bamb_2361, Bamb_6126.
3) 6-Phospho-D-gluconate <=> D-Ribulose 5-phosphate. 6-Phospho-D-gluconate + NADP+ <=> D-Ribulose 5-phosphate + CO2 + NADPH + H+ (R01528, EC 1.1.1.44). Catalysed by 6-phosphogluconate dehydrogenase: Bamb_3285. Alternatively: 6-Phospho-D-gluconate + NAD+ <=> D-Ribulose 5-phosphate + CO2 + NADH + H+ (R10221, EC 1.1.1.343). Catalysed by 6-phosphogluconate dehydrogenase: Bamb_3285.
4) D-Ribulose 5-phosphate <=> D-Xylulose 5-phosphate (R01529, EC 5.1.3.1). Catalysed by ribulose-phosphate 3-epimerase: Bamb_0441.
5) From the product of step 3: D-Ribulose 5-phosphate <=> D-Ribose 5-phosphate. D-Ribose 5-phosphate <=> D-Ribulose 5-phosphate (R01056, EC 5.3.1.6). Catalysed by ribose 5-phosphate isomerase A: Bamb_1450.
6) D-Ribose 5-phosphate + D-Xylulose 5-phosphate <=> Sedoheptulose 7-phosphate + D-Glyceraldehyde 3-phosphate. Sedoheptulose 7-phosphate + D-Glyceraldehyde 3-phosphate <=> D-Ribose 5-phosphate + D-Xylulose 5-phosphate (R01641, EC 2.2.1.1). Catalysed by transketolase: Bamb_0538, Bamb_4411, Bamb_4412.
7) Sedoheptulose 7-phosphate + D-Glyceraldehyde 3-phosphate <=> D-Erythrose 4-phosphate + D-Fructose 6-phosphate (R08575, EC 2.2.1.2). Catalysed by transaldolase: Bamb_2374.
8) D-Erythrose 4-phosphate + D-Xylulose 5-phosphate <=> D-Fructose 6-phosphate + D-Glyceraldehyde 3-phosphate. D-Fructose 6-phosphate + D-Glyceraldehyde 3-phosphate <=> D-Erythrose 4-phosphate + D-Xylulose 5-phosphate (R01067, EC 2.2.1.1). Catalysed by transketolase: Bamb_0538, Bamb_4411, Bamb_4412.
9) D-Fructose 6-phosphate <=> alpha-D-Glucose 6-phosphate. alpha-D-Glucose 6-phosphate <=> D-Fructose 6-phosphate (R13199, EC 5.3.1.9). Catalysed by glucose-6-phosphate isomerase: Bamb_1905.
10) alpha-D-Glucose 6-phosphate <=> beta-D-Glucose 6-phosphate (R02739, EC 5.3.1.9). Catalysed by glucose-6-phosphate isomerase: Bamb_1905.

Benzoate degradation, benzoate => catechol / methylbenzoate => methylcatechol (module M00551, complete in this genome):
1) Benzoate <=> (1R,6S)-1,6-Dihydroxycyclohexa-2,4-diene-1-carboxylate. Benzoate + NADH + H+ + Oxygen <=> (1R,6S)-1,6-Dihydroxycyclohexa-2,4-diene-1-carboxylate + NAD+ (R05621, EC 1.14.12.10). Catalysed by benzoate/toluate 1,2-dioxygenase subunit alpha: Bamb_6584; benzoate/toluate 1,2-dioxygenase subunit beta: Bamb_6583; benzoate/toluate 1,2-dioxygenase reductase component: Bamb_6582.
2) (1R,6S)-1,6-Dihydroxycyclohexa-2,4-diene-1-carboxylate <=> Catechol. (1R,6S)-1,6-Dihydroxycyclohexa-2,4-diene-1-carboxylate + NAD+ <=> Catechol + NADH + CO2 + H+ (R00813, EC 1.3.1.25). Catalysed by dihydroxycyclohexadiene carboxylate dehydrogenase: Bamb_6581.
3) New starting compound: Toluate <=> cis-1,2-Dihydroxy-4-methylcyclohexa-3,5-diene-1-carboxylate. Toluate + Oxygen + NADH + H+ <=> cis-1,2-Dihydroxy-4-methylcyclohexa-3,5-diene-1-carboxylate + NAD+ (R05290, EC 1.14.12.-). Catalysed by benzoate/toluate 1,2-dioxygenase subunit alpha: Bamb_6584; benzoate/toluate 1,2-dioxygenase subunit beta: Bamb_6583; benzoate/toluate 1,2-dioxygenase reductase component: Bamb_6582.
4) cis-1,2-Dihydroxy-4-methylcyclohexa-3,5-diene-1-carboxylate <=> 4-Methylcatechol. cis-1,2-Dihydroxy-4-methylcyclohexa-3,5-diene-1-carboxylate + NAD+ <=> 4-Methylcatechol + CO2 + NADH + H+ (R05292, EC 1.3.1.67). Catalysed by dihydroxycyclohexadiene carboxylate dehydrogenase: Bamb_6581.
5) New starting compound: o-Toluate <=> 1,2-Dihydroxy-6-methylcyclohexa-3,5-dienecarboxylate. o-Toluate + Oxygen + NADH + H+ <=> 1,2-Dihydroxy-6-methylcyclohexa-3,5-dienecarboxylate + NAD+ (R05428, EC 1.14.12.-). Catalysed by benzoate/toluate 1,2-dioxygenase subunit alpha: Bamb_6584; benzoate/toluate 1,2-dioxygenase subunit beta: Bamb_6583; benzoate/toluate 1,2-dioxygenase reductase component: Bamb_6582.
6) 1,2-Dihydroxy-6-methylcyclohexa-3,5-dienecarboxylate <=> 2,3-Dihydroxytoluene. 1,2-Dihydroxy-6-methylcyclohexa-3,5-dienecarboxylate + NAD+ <=> 2,3-Dihydroxytoluene + NADH + CO2 + H+ (R05314, EC 1.3.1.68). Catalysed by dihydroxycyclohexadiene carboxylate dehydrogenase: Bamb_6581.
7) New starting compound: m-Methylbenzoate <=> 1,6-Dihydroxy-5-methylcyclohexa-2,4-dienecarboxylate. m-Methylbenzoate + NADH + Oxygen + H+ <=> 1,6-Dihydroxy-5-methylcyclohexa-2,4-dienecarboxylate + NAD+ (R05665, EC 1.14.12.-). Catalysed by benzoate/toluate 1,2-dioxygenase subunit alpha: Bamb_6584; benzoate/toluate 1,2-dioxygenase subunit beta: Bamb_6583; benzoate/toluate 1,2-dioxygenase reductase component: Bamb_6582.
8) 1,6-Dihydroxy-5-methylcyclohexa-2,4-dienecarboxylate <=> 2,3-Dihydroxytoluene. 1,6-Dihydroxy-5-methylcyclohexa-2,4-dienecarboxylate + NAD+ <=> 2,3-Dihydroxytoluene + CO2 + NADH + H+ (R05309, EC 1.3.1.-). Catalysed by dihydroxycyclohexadiene carboxylate dehydrogenase: Bamb_6581.

Methylcitrate cycle (module M00982, complete in this genome):
1) Oxaloacetate + Propanoyl-CoA <=> 2-Methylcitrate. 2-Methylcitrate + CoA <=> Propanoyl-CoA + Oxaloacetate + H2O (R00931, EC 2.3.3.5). Catalysed by 2-methylcitrate synthase: Bamb_4841.
2) 2-Methylcitrate <=> 2-Methyl-trans-aconitate. 2-Methylcitrate <=> 2-Methyl-trans-aconitate + H2O (R11263, EC 4.2.1.117). Catalysed by 2-methylcitrate dehydratase (2-methyl-trans-aconitate forming): Bamb_4840.
3) 2-Methyl-trans-aconitate <=> (Z)-But-2-ene-1,2,3-tricarboxylate (R11264, EC 5.3.3.-). Catalysed by 2-methylaconitate isomerase: Bamb_4839.
Alternative to steps 2-3: 2-Methylcitrate <=> (Z)-But-2-ene-1,2,3-tricarboxylate. 2-Methylcitrate <=> (Z)-But-2-ene-1,2,3-tricarboxylate + H2O (R04424, EC 4.2.1.79). Catalysed by 2-methylcitrate dehydratase: Bamb_3306.
4) (Z)-But-2-ene-1,2,3-tricarboxylate <=> (2S,3R)-3-Hydroxybutane-1,2,3-tricarboxylate. (2S,3R)-3-Hydroxybutane-1,2,3-tricarboxylate <=> (Z)-But-2-ene-1,2,3-tricarboxylate + H2O (R04425, EC 4.2.1.99). Catalysed by aconitate hydratase 2 / 2-methylisocitrate dehydratase: Bamb_5692; aconitate hydratase A / 2-methylisocitrate dehydratase: Bamb_3305.
5) (2S,3R)-3-Hydroxybutane-1,2,3-tricarboxylate <=> Succinate. (2S,3R)-3-Hydroxybutane-1,2,3-tricarboxylate <=> Pyruvate + Succinate (R00409, EC 4.1.3.30). Catalysed by isocitrate/methylisocitrate lyase: Bamb_2080, Bamb_3879; methylisocitrate lyase: Bamb_4842.
6) Succinate <=> Fumarate. Quinone + Succinate <=> Hydroquinone + Fumarate (R02164, EC 1.3.5.1). Catalysed by succinate dehydrogenase flavoprotein subunit: Bamb_3313; succinate dehydrogenase iron-sulfur subunit: Bamb_3314; succinate dehydrogenase cytochrome b subunit: Bamb_3311; succinate dehydrogenase membrane anchor subunit: Bamb_3312.
7) Fumarate <=> (S)-Malate. (S)-Malate <=> Fumarate + H2O (R01082, EC 4.2.1.2). Catalysed by fumarate hydratase, class I: Bamb_2233; fumarate hydratase, class II: Bamb_0966.
8) (S)-Malate <=> Oxaloacetate. (S)-Malate + NAD+ <=> Oxaloacetate + NADH + H+ (R00342, EC 1.1.1.37). Catalysed by malate dehydrogenase: Bamb_3309. Alternatively: (S)-Malate + Quinone <=> Oxaloacetate + Hydroquinone (R00361, EC 1.1.5.4). Catalysed by malate dehydrogenase (quinone): Bamb_5100.

Homoprotocatechuate degradation, homoprotocatechuate => 2-oxohept-3-enedioate (module M00533, complete in this genome):
1) 3,4-Dihydroxyphenylacetate <=> 2-Hydroxy-5-carboxymethylmuconate semialdehyde. 3,4-Dihydroxyphenylacetate + Oxygen <=> 2-Hydroxy-5-carboxymethylmuconate semialdehyde (R03303, EC 1.13.11.15). Catalysed by 3,4-dihydroxyphenylacetate 2,3-dioxygenase: Bamb_3656.
2) 2-Hydroxy-5-carboxymethylmuconate semialdehyde <=> 5-Carboxymethyl-2-hydroxymuconate. 2-Hydroxy-5-carboxymethylmuconate semialdehyde + NAD+ + H2O <=> 5-Carboxymethyl-2-hydroxymuconate + NADH + H+ (R04418, EC 1.2.1.60). Catalysed by 5-carboxymethyl-2-hydroxymuconic-semialdehyde dehydrogenase: Bamb_3655.
3) 5-Carboxymethyl-2-hydroxymuconate <=> 5-Carboxy-2-oxohept-3-enedioate (R04379, EC 5.3.3.10). Catalysed by 5-carboxymethyl-2-hydroxymuconate isomerase: Bamb_3657.
4) 5-Carboxy-2-oxohept-3-enedioate <=> 2-Hydroxyhepta-2,4-dienedioate. 5-Carboxy-2-oxohept-3-enedioate <=> 2-Hydroxyhepta-2,4-dienedioate + CO2 (R04380, EC 4.1.1.68). Catalysed by 5-oxopent-3-ene-1,2,5-tricarboxylate decarboxylase / 2-hydroxyhepta-2,4-diene-1,7-dioate isomerase: Bamb_3653, Bamb_3654.
5) 2-Hydroxyhepta-2,4-dienedioate <=> 2-Oxohept-3-enedioate. 2-Oxohept-3-enedioate <=> 2-Hydroxyhepta-2,4-dienedioate (R04134, EC 5.3.3.-). Catalysed by 5-oxopent-3-ene-1,2,5-tricarboxylate decarboxylase / 2-hydroxyhepta-2,4-diene-1,7-dioate isomerase: Bamb_3653, Bamb_3654.

Entner-Doudoroff pathway, glucose-6P => glyceraldehyde-3P + pyruvate (module M00008, complete in this genome):
1) beta-D-Glucose 6-phosphate <=> D-Glucono-1,5-lactone 6-phosphate. Reaction R02736 (Bamb_0827, Bamb_4748), as in step 1 of module M00004.
2) D-Glucono-1,5-lactone 6-phosphate <=> 6-Phospho-D-gluconate. Reaction R02035 (Bamb_0826, Bamb_2221, Bamb_2361, Bamb_6126), as in step 2 of module M00004.
3) 6-Phospho-D-gluconate <=> 2-Dehydro-3-deoxy-6-phospho-D-gluconate. 6-Phospho-D-gluconate <=> 2-Dehydro-3-deoxy-6-phospho-D-gluconate + H2O (R02036, EC 4.2.1.12). Catalysed by phosphogluconate dehydratase: Bamb_0555.
4) 2-Dehydro-3-deoxy-6-phospho-D-gluconate <=> D-Glyceraldehyde 3-phosphate + Pyruvate (R05605, EC 4.1.2.14). Catalysed by 2-dehydro-3-deoxyphosphogluconate aldolase / (4S)-4-hydroxy-2-oxoglutarate aldolase: Bamb_0556.

Assimilatory sulfate reduction, sulfate => H2S (module M00176, complete in this genome):
1) Sulfate <=> Adenylyl sulfate. ATP + Sulfate <=> Diphosphate + Adenylyl sulfate (R00529, EC 2.7.7.4). Catalysed by sulfate adenylyltransferase subunit 1: Bamb_2520; sulfate adenylyltransferase subunit 2: Bamb_2521.
2) Adenylyl sulfate <=> 3'-Phosphoadenylyl sulfate. ATP + Adenylyl sulfate <=> ADP + 3'-Phosphoadenylyl sulfate (R00509, EC 2.7.1.25). Catalysed by adenylylsulfate kinase: Bamb_0664.
3) 3'-Phosphoadenylyl sulfate <=> Sulfite. Thioredoxin + 3'-Phosphoadenylyl sulfate <=> Thioredoxin disulfide + Sulfite + Adenosine 3',5'-bisphosphate (R02021, EC 1.8.4.8). Catalysed by phosphoadenosine phosphosulfate reductase: Bamb_2522.
4) Sulfite <=> Hydrogen sulfide. Hydrogen sulfide + 3 NADP+ + 3 H2O <=> Sulfite + 3 NADPH + 3 H+ (R00858, EC 1.8.1.2). Catalysed by sulfite reductase (NADPH) flavoprotein alpha-component: Bamb_3934; sulfite reductase (NADPH) hemoprotein beta-component: Bamb_2524, Bamb_3929.

Catechol ortho-cleavage, catechol => 3-oxoadipate (module M00568, complete in this genome):
1) Catechol <=> cis,cis-Muconate. Catechol + Oxygen <=> cis,cis-Muconate (R00817, EC 1.13.11.1). Catalysed by catechol 1,2-dioxygenase: Bamb_5498, Bamb_6585.
2) cis,cis-Muconate <=> (S)-5-Oxo-2,5-dihydrofuran-2-acetate (R06989, EC 5.5.1.1). Catalysed by muconate cycloisomerase: Bamb_5499, Bamb_6587.
3) (S)-5-Oxo-2,5-dihydrofuran-2-acetate <=> 2-Oxo-2,3-dihydrofuran-5-acetate (R06990, EC 5.3.3.4). Catalysed by muconolactone D-isomerase: Bamb_5497, Bamb_6586.
4) 2-Oxo-2,3-dihydrofuran-5-acetate <=> 3-Oxoadipate. 2-Oxo-2,3-dihydrofuran-5-acetate + H2O <=> 3-Oxoadipate (R02991, EC 3.1.1.24). Catalysed by 3-oxoadipate enol-lactonase: Bamb_5020.

Ectoine degradation, ectoine => aspartate (module M00919, complete in this genome):
1) Ectoine <=> N(alpha)-Acetyl-L-2,4-diaminobutyrate. Ectoine + H2O <=> N(alpha)-Acetyl-L-2,4-diaminobutyrate (R09800, EC 3.5.4.44). Catalysed by ectoine hydrolase: Bamb_6020.
2) N(alpha)-Acetyl-L-2,4-diaminobutyrate <=> L-2,4-Diaminobutanoate. N(alpha)-Acetyl-L-2,4-diaminobutyrate + H2O <=> L-2,4-Diaminobutanoate + Acetate (R09801, EC 3.5.1.125). Catalysed by N2-acetyl-L-2,4-diaminobutanoate deacetylase: Bamb_6021.
3) L-2,4-Diaminobutanoate <=> L-Aspartate 4-semialdehyde. L-Glutamate + L-Aspartate 4-semialdehyde <=> 2-Oxoglutarate + L-2,4-Diaminobutanoate (R06977, EC 2.6.1.76). Catalysed by diaminobutyrate-2-oxoglutarate transaminase: Bamb_6480; L-2,4-diaminobutyrate transaminase: Bamb_6024.
4) L-Aspartate 4-semialdehyde <=> L-Aspartate. L-Aspartate 4-semialdehyde + NAD+ + H2O <=> L-Aspartate + NADH + H+ (R09805, EC 1.2.1.-). Catalysed by aspartate-semialdehyde dehydrogenase: Bamb_6023.

Dissimilatory nitrate reduction, nitrate => ammonia (module M00530, complete in this genome):
1) Nitrate <=> Nitrite. Nitrite + Acceptor + H2O <=> Nitrate + Reduced acceptor (R00798, EC 1.7.99.-). Catalysed by nitrate reductase / nitrite oxidoreductase, alpha subunit: Bamb_5711; nitrate reductase / nitrite oxidoreductase, beta subunit: Bamb_5710; nitrate reductase gamma subunit: Bamb_5708. Alternatively: Nitrate + Hydroquinone <=> Nitrite + Quinone + H2O (R09497, EC 1.7.5.1). Catalysed by nitrate reductase / nitrite oxidoreductase, alpha subunit: Bamb_5711; nitrate reductase / nitrite oxidoreductase, beta subunit: Bamb_5710; nitrate reductase gamma subunit: Bamb_5708.
2) Nitrite <=> Ammonia. Ammonia + 3 NAD+ + 2 H2O <=> Nitrite + 3 NADH + 3 H+ (R00787, EC 1.7.1.15). Catalysed by nitrite reductase (NADH) large subunit: Bamb_3936; nitrite reductase (NADH) small subunit: Bamb_3935.

Anthranilate degradation, anthranilate => catechol (module M00637, complete in this genome):
1) Anthranilate <=> Catechol. Anthranilate + Oxygen + NADH + H+ <=> Catechol + Ammonia + CO2 + NAD+ (R00823, EC 1.14.12.1). Catalysed by anthranilate 1,2-dioxygenase large subunit: Bamb_5502; anthranilate 1,2-dioxygenase small subunit: Bamb_5503; anthranilate 1,2-dioxygenase ferredoxin component: Bamb_5504; anthranilate 1,2-dioxygenase ferredoxin reductase component: Bamb_5505. Alternatively: Anthranilate + Oxygen + NADPH + H+ <=> Catechol + Ammonia + CO2 + NADP+ (R00825, EC 1.14.12.1). Catalysed by anthranilate 1,2-dioxygenase large subunit: Bamb_5502; anthranilate 1,2-dioxygenase small subunit: Bamb_5503; anthranilate 1,2-dioxygenase ferredoxin component: Bamb_5504; anthranilate 1,2-dioxygenase ferredoxin reductase component: Bamb_5505.

Phosphate acetyltransferase-acetate kinase pathway, acetyl-CoA => acetate (module M00579, complete in this genome):
1) Acetyl-CoA <=> Acetyl phosphate. Acetyl-CoA + Orthophosphate <=> CoA + Acetyl phosphate (R00230, EC 2.3.1.8). Catalysed by phosphate acetyltransferase: Bamb_3821.
2) Acetyl phosphate <=> Acetate. ATP + Acetate <=> ADP + Acetyl phosphate (R00315, EC 2.7.2.1). Catalysed by acetate kinase: Bamb_3816.

CAM (Crassulacean acid metabolism), light (module M00169, complete in this genome):
1) (S)-Malate <=> Pyruvate + CO2. (S)-Malate + NADP+ <=> Pyruvate + CO2 + NADPH + H+ (R00216, EC 1.1.1.40). Catalysed by malate dehydrogenase (oxaloacetate-decarboxylating)(NADP+): Bamb_0237, Bamb_0532, Bamb_4462.
2) Pyruvate <=> Phosphoenolpyruvate. ATP + Pyruvate + Orthophosphate <=> AMP + Phosphoenolpyruvate + Diphosphate (R00206, EC 2.7.9.1). Catalysed by pyruvate, orthophosphate dikinase: Bamb_6226.

Reductive citrate cycle (Arnon-Buchanan cycle) (module M00173, partly present):
1) Acetyl-CoA <=> Pyruvate. Reaction R01196 or R10866. No gene is listed for this step.
2) Pyruvate <=> Phosphoenolpyruvate. ATP + Pyruvate + H2O <=> AMP + Phosphoenolpyruvate + Orthophosphate (R00199, EC 2.7.9.2). Catalysed by pyruvate, water dikinase: Bamb_2035. Alternatively: Reaction R00206 (Bamb_6226), as in step 2 of module M00169.
3) Phosphoenolpyruvate <=> Oxaloacetate. Orthophosphate + Oxaloacetate <=> H2O + Phosphoenolpyruvate + CO2 (R00345, EC 4.1.1.31). Catalysed by phosphoenolpyruvate carboxylase: Bamb_2469.
Alternative to steps 2-3: Pyruvate <=> Oxaloacetate. ATP + Pyruvate + HCO3- <=> ADP + Orthophosphate + Oxaloacetate (R00344, EC 6.4.1.1). Catalysed by pyruvate carboxylase: Bamb_5754.
4) Oxaloacetate <=> (S)-Malate. Reaction R00342 (Bamb_3309), as in step 8 of module M00982.
5) (S)-Malate <=> Fumarate. Reaction R01082 (Bamb_2233, Bamb_0966), as in step 7 of module M00982.
6) Fumarate <=> Succinate. Reaction R02164 (Bamb_3313, Bamb_3314, Bamb_3311, Bamb_3312), as in step 6 of module M00982.
7) Succinate <=> Succinyl-CoA. ATP + Succinate + CoA <=> ADP + Orthophosphate + Succinyl-CoA (R00405, EC 6.2.1.5). Catalysed by succinyl-CoA synthetase alpha subunit: Bamb_2695; succinyl-CoA synthetase beta subunit: Bamb_2696.
8) Succinyl-CoA <=> 2-Oxoglutarate. Reaction R01197. No gene is listed for this step.
9) 2-Oxoglutarate <=> Isocitrate. Isocitrate + NADP+ <=> 2-Oxoglutarate + CO2 + NADPH + H+ (R00267, EC 1.1.1.42). Catalysed by isocitrate dehydrogenase: Bamb_2571, Bamb_2572.
10) Isocitrate <=> cis-Aconitate. Isocitrate <=> cis-Aconitate + H2O (R01900, EC 4.2.1.3). Catalysed by aconitate hydratase: Bamb_3305; aconitate hydratase 2 / 2-methylisocitrate dehydratase: Bamb_5692.
11) cis-Aconitate <=> Citrate. Citrate <=> cis-Aconitate + H2O (R01325, EC 4.2.1.3). Catalysed by aconitate hydratase: Bamb_3305; aconitate hydratase 2 / 2-methylisocitrate dehydratase: Bamb_5692.
12) Citrate <=> (3S)-Citryl-CoA. Reaction R01322. No gene is listed for this step.
13) (3S)-Citryl-CoA <=> Oxaloacetate + Acetyl-CoA. Reaction R00354. No gene is listed for this step.

Reductive pentose phosphate cycle (Calvin cycle) (module M00165, partly present):
1) CO2 + D-Ribulose 1,5-bisphosphate <=> 3-Phospho-D-glycerate. Reaction R00024. No gene is listed for this step.
2) 3-Phospho-D-glycerate <=> 3-Phospho-D-glyceroyl phosphate. ATP + 3-Phospho-D-glycerate <=> ADP + 3-Phospho-D-glyceroyl phosphate (R01512, EC 2.7.2.3). Catalysed by phosphoglycerate kinase: Bamb_2675.
3) 3-Phospho-D-glyceroyl phosphate <=> D-Glyceraldehyde 3-phosphate. D-Glyceraldehyde 3-phosphate + Orthophosphate + NAD+ <=> 3-Phospho-D-glyceroyl phosphate + NADH + H+ (R01061, EC 1.2.1.12). Catalysed by glyceraldehyde 3-phosphate dehydrogenase (phosphorylating): Bamb_0539.
4) D-Glyceraldehyde 3-phosphate <=> Glycerone phosphate (R01015, EC 5.3.1.1). Catalysed by triosephosphate isomerase (TIM): Bamb_2289.
5) D-Glyceraldehyde 3-phosphate + Glycerone phosphate <=> D-Fructose 1,6-bisphosphate. D-Fructose 1,6-bisphosphate <=> Glycerone phosphate + D-Glyceraldehyde 3-phosphate (R01068, EC 4.1.2.13). Catalysed by fructose-bisphosphate aldolase, class II: Bamb_2673.
6) D-Fructose 1,6-bisphosphate <=> D-Fructose 6-phosphate. D-Fructose 1,6-bisphosphate + H2O <=> D-Fructose 6-phosphate + Orthophosphate (R00762, EC 3.1.3.11). Catalysed by fructose-1,6-bisphosphatase I: Bamb_0877.
7) D-Fructose 6-phosphate + D-Glyceraldehyde 3-phosphate <=> D-Erythrose 4-phosphate + D-Xylulose 5-phosphate. Reaction R01067 (Bamb_0538, Bamb_4411, Bamb_4412), as in step 8 of module M00004.
8) D-Erythrose 4-phosphate + Glycerone phosphate <=> Sedoheptulose 1,7-bisphosphate. Sedoheptulose 1,7-bisphosphate <=> Glycerone phosphate + D-Erythrose 4-phosphate (R01829, EC 4.1.2.13). Catalysed by fructose-bisphosphate aldolase, class II: Bamb_2673.
9) From the product of step 7: D-Erythrose 4-phosphate + D-Fructose 6-phosphate <=> Sedoheptulose 7-phosphate + D-Glyceraldehyde 3-phosphate. Reaction R08575 (Bamb_2374), as in step 7 of module M00004.
10) From the product of step 8: Sedoheptulose 1,7-bisphosphate <=> Sedoheptulose 7-phosphate. Reaction R01845. No gene is listed for this step.
11) Sedoheptulose 7-phosphate + D-Glyceraldehyde 3-phosphate <=> D-Ribose 5-phosphate + D-Xylulose 5-phosphate. Reaction R01641 (Bamb_0538, Bamb_4411, Bamb_4412), as in step 6 of module M00004.
12) D-Ribose 5-phosphate <=> D-Ribulose 5-phosphate. Reaction R01056 (Bamb_1450), as in step 5 of module M00004.
13) From the product of step 11: D-Xylulose 5-phosphate <=> D-Ribulose 5-phosphate. Reaction R01529 (Bamb_0441), as in step 4 of module M00004.
14) D-Ribulose 5-phosphate <=> D-Ribulose 1,5-bisphosphate. Reaction R01523. No gene is listed for this step.

Phenylacetate degradation, phenylaxetate => acetyl-CoA/succinyl-CoA (module M00878, partly present):
1) Phenylacetic acid <=> Phenylacetyl-CoA. ATP + Phenylacetic acid + CoA <=> AMP + Diphosphate + Phenylacetyl-CoA (R02539, EC 6.2.1.30). Catalysed by phenylacetate-CoA ligase: Bamb_0444, Bamb_3959.
2) Phenylacetyl-CoA <=> 2-(1,2-Epoxy-1,2-dihydrophenyl)acetyl-CoA. Phenylacetyl-CoA + Oxygen + NADPH + H+ <=> 2-(1,2-Epoxy-1,2-dihydrophenyl)acetyl-CoA + H2O + NADP+ (R09838, EC 1.14.13.149). Catalysed by ring-1,2-phenylacetyl-CoA epoxidase subunit PaaA: Bamb_0249; ring-1,2-phenylacetyl-CoA epoxidase subunit PaaB: Bamb_0248; ring-1,2-phenylacetyl-CoA epoxidase subunit PaaC: Bamb_0247; ring-1,2-phenylacetyl-CoA epoxidase subunit PaaD: Bamb_0246; ring-1,2-phenylacetyl-CoA epoxidase subunit PaaE: Bamb_0245.
3) 2-(1,2-Epoxy-1,2-dihydrophenyl)acetyl-CoA <=> 2-Oxepin-2(3H)-ylideneacetyl-CoA (R09837, EC 5.3.3.18). Catalysed by 2-(1,2-epoxy-1,2-dihydrophenyl)acetyl-CoA isomerase: Bamb_0446.
4) 2-Oxepin-2(3H)-ylideneacetyl-CoA <=> 3-Oxo-5,6-dehydrosuberyl-CoA semialdehyde. Reaction R09836. No gene is listed for this step.
5) 3-Oxo-5,6-dehydrosuberyl-CoA semialdehyde <=> 3-Oxo-5,6-dehydrosuberyl-CoA. Reaction R09820. No gene is listed for this step.
6) 3-Oxo-5,6-dehydrosuberyl-CoA <=> 5-Carboxy-2-pentenoyl-CoA. 3-Oxo-5,6-dehydrosuberyl-CoA + CoA <=> 5-Carboxy-2-pentenoyl-CoA + Acetyl-CoA (R09839, EC 2.3.1.223). Catalysed by 2-(1,2-epoxy-1,2-dihydrophenyl)acetyl-CoA isomerase: Bamb_0446.
7) 5-Carboxy-2-pentenoyl-CoA <=> (3S)-3-Hydroxyadipyl-CoA. 5-Carboxy-2-pentenoyl-CoA + H2O <=> (3S)-3-Hydroxyadipyl-CoA (R06942, EC 4.2.1.17). Catalysed by enoyl-CoA hydratase: Bamb_0449.
8) (3S)-3-Hydroxyadipyl-CoA <=> 3-Oxoadipyl-CoA. (3S)-3-Hydroxyadipyl-CoA + NAD+ <=> 3-Oxoadipyl-CoA + NADH + H+ (R06941, EC 1.1.1.157). Catalysed by 3-hydroxybutyryl-CoA dehydrogenase: Bamb_3960, Bamb_5363, Bamb_5770.
9) 3-Oxoadipyl-CoA <=> Succinyl-CoA. Succinyl-CoA + Acetyl-CoA <=> CoA + 3-Oxoadipyl-CoA (R00829, EC 2.3.1.16, 2.3.1.174). Catalysed by acetyl-CoA acyltransferase: Bamb_1892, Bamb_2771; 3-oxoadipyl-CoA thiolase: Bamb_0447, Bamb_4717.

Xylene degradation, xylene => methylbenzoate (module M00537, partly present):
1) p-Xylene <=> 4-Methylbenzyl alcohol. Reaction R05288. No gene is listed for this step.
2) 4-Methylbenzyl alcohol <=> p-Tolualdehyde. 4-Methylbenzyl alcohol + NAD+ <=> p-Tolualdehyde + NADH + H+ (R05282, EC 1.1.1.90). Catalysed by aryl-alcohol dehydrogenase: Bamb_5580.
3) p-Tolualdehyde <=> Toluate. p-Tolualdehyde + NADP+ + H2O <=> Toluate + NADPH + H+ (R05289, EC 1.2.1.28). Catalysed by benzaldehyde dehydrogenase (NAD): Bamb_2630, Bamb_5579.
4) New starting compound: o-Xylene <=> 2-Methylbenzyl alcohol. Reaction R05442. No gene is listed for this step.
5) 2-Methylbenzyl alcohol <=> 2-Methylbenzaldehyde. 2-Methylbenzyl alcohol + NAD+ <=> 2-Methylbenzaldehyde + NADH + H+ (R05348, EC 1.1.1.90). Catalysed by aryl-alcohol dehydrogenase: Bamb_5580.
6) 2-Methylbenzaldehyde <=> o-Toluate. 2-Methylbenzaldehyde + NADP+ + H2O <=> o-Toluate + NADPH + H+ (R05663, EC 1.2.1.28). Catalysed by benzaldehyde dehydrogenase (NAD): Bamb_2630, Bamb_5579.
7) New starting compound: m-Xylene <=> 3-Methylbenzyl alcohol. Reaction R05443. No gene is listed for this step.
8) 3-Methylbenzyl alcohol <=> 3-Methylbenzaldehyde. 3-Methylbenzyl alcohol + NAD+ <=> 3-Methylbenzaldehyde + NADH + H+ (R05347, EC 1.1.1.90). Catalysed by aryl-alcohol dehydrogenase: Bamb_5580.
9) 3-Methylbenzaldehyde <=> m-Methylbenzoate. 3-Methylbenzaldehyde + NADP+ + H2O <=> m-Methylbenzoate + NADPH + H+ (R05664, EC 1.2.1.28). Catalysed by benzaldehyde dehydrogenase (NAD): Bamb_2630, Bamb_5579.

Ectoine biosynthesis, aspartate => ectoine (module M00033, partly present):
1) L-Aspartate <=> 4-Phospho-L-aspartate. ATP + L-Aspartate <=> ADP + 4-Phospho-L-aspartate (R00480, EC 2.7.2.4). Catalysed by aspartate kinase: Bamb_2109.
2) 4-Phospho-L-aspartate <=> L-Aspartate 4-semialdehyde. L-Aspartate 4-semialdehyde + Orthophosphate + NADP+ <=> 4-Phospho-L-aspartate + NADPH + H+ (R02291, EC 1.2.1.11). Catalysed by aspartate-semialdehyde dehydrogenase: Bamb_3344.
3) L-Aspartate 4-semialdehyde <=> L-2,4-Diaminobutanoate. Reaction R06977 (Bamb_6480, Bamb_6024), as in step 3 of module M00919.
4) L-2,4-Diaminobutanoate <=> N(gamma)-Acetyldiaminobutyrate. Reaction R06978. No gene is listed for this step.
5) N(gamma)-Acetyldiaminobutyrate <=> Ectoine. N(gamma)-Acetyldiaminobutyrate <=> H2O + Ectoine (R06979, EC 4.2.1.108). Catalysed by L-ectoine synthase: Bamb_3987, Bamb_5030.

Nicotinate degradation, nicotinate => fumarate (module M00622, partly present):
1) Nicotinate <=> 6-Hydroxynicotinate. Nicotinate + H2O + 2 Ferricytochrome <=> 6-Hydroxynicotinate + 2 Ferrocytochrome + 2 H+ (R09473, EC 1.17.2.1). Catalysed by nicotinate dehydrogenase subunit A: Bamb_5819; nicotinate dehydrogenase subunit B: Bamb_5820.
2) 6-Hydroxynicotinate <=> 2,5-Dihydroxypyridine. Reaction R08764. No gene is listed for this step.
3) 2,5-Dihydroxypyridine <=> N-Formylmaleamic acid. Reaction R09125. No gene is listed for this step.
4) N-Formylmaleamic acid <=> Maleamate. Reaction R09126. No gene is listed for this step.
5) Maleamate <=> Maleic acid. Maleic acid + Ammonia <=> Maleamate + H2O (R03540, EC 3.5.1.107). Catalysed by maleamate amidohydrolase: Bamb_4372.
6) Maleic acid <=> Fumarate (R01087, EC 5.2.1.1). Catalysed by maleate isomerase: Bamb_3395.

Galacturonate degradation, bacteria, galacturonate => pyruvate + glyceraldehyde-3P (module M00631, partly present):
1) D-Galacturonate <=> D-Tagaturonate. Reaction R01983. No gene is listed for this step.
2) D-Tagaturonate <=> D-Altronate. D-Altronate + NAD+ <=> D-Tagaturonate + NADH + H+ (R02555, EC 1.1.1.58). Catalysed by tagaturonate reductase: Bamb_1222.
3) D-Altronate <=> 2-Dehydro-3-deoxy-D-gluconate. Reaction R01540. No gene is listed for this step.
4) 2-Dehydro-3-deoxy-D-gluconate <=> 2-Dehydro-3-deoxy-6-phospho-D-gluconate. ATP + 2-Dehydro-3-deoxy-D-gluconate <=> ADP + 2-Dehydro-3-deoxy-6-phospho-D-gluconate (R01541, EC 2.7.1.45). Catalysed by 2-dehydro-3-deoxygluconokinase: Bamb_1654, Bamb_1721.
5) 2-Dehydro-3-deoxy-6-phospho-D-gluconate <=> Pyruvate + D-Glyceraldehyde 3-phosphate. Reaction R05605 (Bamb_0556), as in step 4 of module M00008.

Dimethylsulfoniopropionate (DMSP) degradation, cleavage pathway, DMSP => acetyl-CoA (module M00991, partly present):
1) S,S-Dimethyl-beta-propiothetin <=> Dimethyl sulfide + 3-Hydroxypropanoate. S,S-Dimethyl-beta-propiothetin + H2O <=> Dimethyl sulfide + 3-Hydroxypropanoate (R13452). Catalysed by DMSP lyase: Bamb_4298.
2) 3-Hydroxypropanoate <=> 3-Oxopropanoate. Reaction R13457. No gene is listed for this step.
3) 3-Oxopropanoate <=> Acetyl-CoA. 3-Oxopropanoate + CoA + NAD+ <=> Acetyl-CoA + CO2 + NADH + H+ (R00705, EC 1.2.1.18, 1.2.1.27). Catalysed by malonate-semialdehyde dehydrogenase (acetylating) / methylmalonate-semialdehyde dehydrogenase: Bamb_1312, Bamb_3442, Bamb_3730, Bamb_4383. Alternatively: 3-Oxopropanoate + CoA + NADP+ <=> Acetyl-CoA + CO2 + NADPH + H+ (R00706, EC 1.2.1.18). Catalysed by malonate-semialdehyde dehydrogenase (acetylating) / methylmalonate-semialdehyde dehydrogenase: Bamb_1312, Bamb_3442, Bamb_3730, Bamb_4383.

Toluene degradation, toluene => benzoate (module M00538, partly present):
1) Toluene <=> Benzyl alcohol. Reaction R02550. No gene is listed for this step.
2) Benzyl alcohol <=> Benzaldehyde. Benzyl alcohol + NAD+ <=> Benzaldehyde + NADH + H+ (R01763, EC 1.1.1.90). Catalysed by aryl-alcohol dehydrogenase: Bamb_5580.
3) Benzaldehyde <=> Benzoate. Benzaldehyde + NAD+ + H2O <=> Benzoate + NADH + H+ (R01419, EC 1.2.1.28). Catalysed by benzaldehyde dehydrogenase (NAD): Bamb_2630, Bamb_5579.

Dimethylsulfoniopropionate (DMSP) degradation, demethylation pathway, DMSP => methanethiol (module M00990, partly present):
1) S,S-Dimethyl-beta-propiothetin <=> 3-(Methylthio)propanoate. Reaction R10333. No gene is listed for this step.
2) 3-(Methylthio)propanoate <=> 3-(Methylthio)propanoyl-CoA. ATP + 3-(Methylthio)propanoate + CoA <=> AMP + Diphosphate + 3-(Methylthio)propanoyl-CoA (R10820, EC 6.2.1.44). Catalysed by 3-(methylthio)propionyl---CoA ligase: Bamb_1895, Bamb_3713, Bamb_6026, Bamb_6506.
3) 3-(Methylthio)propanoyl-CoA <=> 3-(Methylthio)acryloyl-CoA. 3-(Methylthio)propanoyl-CoA + Acceptor <=> 3-(Methylthio)acryloyl-CoA + Reduced acceptor (R11130, EC 1.3.99.41). Catalysed by 3-(methylsulfanyl)propanoyl-CoA dehydrogenase: Bamb_5773.
4) 3-(Methylthio)acryloyl-CoA <=> Methanethiol + Acetaldehyde. Reaction R10936. No gene is listed for this step.

Further reactions:
Acetyl-CoA <=> Malonyl-CoA. ATP + Acetyl-CoA + HCO3- <=> ADP + Orthophosphate + Malonyl-CoA (R00742, EC 6.4.1.2). Catalysed by acetyl-CoA carboxylase, biotin carboxylase subunit: Bamb_0506; acetyl-CoA carboxylase carboxyl transferase subunit alpha: Bamb_2111; acetyl-CoA carboxylase carboxyl transferase subunit beta: Bamb_3351; acetyl-CoA carboxylase biotin carboxyl carrier protein: Bamb_0507.
3-Hydroxypropionyl-CoA <=> Propenoyl-CoA. 3-Hydroxypropionyl-CoA <=> Propenoyl-CoA + H2O (R03045, EC 4.2.1.17). Catalysed by enoyl-CoA hydratase: Bamb_0449.
Propenoyl-CoA <=> Propanoyl-CoA. Propanoyl-CoA + NADP+ <=> Propenoyl-CoA + NADPH + H+ (R00919, EC 1.3.1.-). Catalysed by acrylyl-CoA reductase (NADPH): Bamb_4744.
3-Methylfumaryl-CoA <=> (3S)-Citramalyl-CoA. 3-Methylfumaryl-CoA + H2O <=> (3S)-Citramalyl-CoA (R09282, EC 4.2.1.153). Catalysed by 3-methylfumaryl-CoA hydratase: Bamb_6271.
Crotonoyl-CoA <=> (S)-3-Hydroxybutanoyl-CoA. (S)-3-Hydroxybutanoyl-CoA <=> Crotonoyl-CoA + H2O (R03026, EC 4.2.1.17). Catalysed by enoyl-CoA hydratase: Bamb_0449.
(S)-3-Hydroxybutanoyl-CoA <=> Acetoacetyl-CoA. (S)-3-Hydroxybutanoyl-CoA + NAD+ <=> Acetoacetyl-CoA + NADH + H+ (R01975, EC 1.1.1.35). Catalysed by 3-hydroxyacyl-CoA dehydrogenase: Bamb_1894, Bamb_2772, Bamb_2934.
Acetoacetyl-CoA <=> Acetyl-CoA. 2 Acetyl-CoA <=> CoA + Acetoacetyl-CoA (R00238, EC 2.3.1.16, 2.3.1.9). Catalysed by acetyl-CoA C-acetyltransferase: Bamb_1728, Bamb_1892, Bamb_2824, Bamb_5771, Bamb_5969; acetyl-CoA acyltransferase: Bamb_1892, Bamb_2771.
2-Hydroxymuconate <=> gamma-Oxalocrotonate (R03966, EC 5.3.2.6). Catalysed by 4-oxalocrotonate tautomerase: Bamb_3223, Bamb_4075, Bamb_5353.
